One subsystem of Escherichia_coli_K12_SEED_model (ErlonMendes/Engenharia-Quimica-MATLAB), a genome-scale metabolic model of Escherichia coli K-12: 6 reactions and 7 genes.

1. 3-Dehydro-L-gulonate:NADP+ 2-oxidoreductase, EC 1.1.1.130
   NADP + 3-Dehydro-L-gulonate ⇌ NADPH + H+ + 2,3-Dioxo-L-gulonate  (cytosol)
   Genes: peg.3509

2. 3-Dehydro-L-gulonate:NAD+ 2-oxidoreductase, EC 1.1.1.130
   NAD + 3-Dehydro-L-gulonate ⇌ NADH + H+ + 2,3-Dioxo-L-gulonate  (cytosol)
   Genes: peg.3509

3. L-ascorbate 6-phosphate lactonase, EC 3.1.1.-
   H2O + L-Ascorbate 6-phosphate → 3-keto-L-gulonate-6-phosphate  (cytosol)
   Genes: peg.4102

4. 3-dehydro-L-gulonate-6-phosphate carboxy-lyase, EC 4.1.1.85
   H+ + 3-keto-L-gulonate-6-phosphate → CO2 + L-Xylulose 5-phosphate  (cytosol)
   Genes: peg.4106

5. L-ribulose-5-phosphate 3-epimerase, EC 5.1.3.22
   L-ribulose-5-phosphate ⇌ L-Xylulose 5-phosphate  (cytosol)
   Genes: peg.4107

6. L-ribulose-5-phosphate 4-epimerase, EC 5.1.3.4
   L-ribulose-5-phosphate ⇌ D-Xylulose5-phosphate  (cytosol)
   Genes: (peg.3517) or (peg.4108) or (peg.62)

Genes: peg.4106, peg.3509, peg.4102, peg.3517, peg.4108, peg.62, peg.4107

Subsystem: L-ascorbate utilization (and related gene clusters)